# Biosynthesis of secondary metabolites - Enterobacter intestinihominis (part 2 of 2)
KEGG pathway eit01110
Organism: Enterobacter intestinihominis (Prokaryotes > Bacteria > Enterobacteria > Enterobacter)
Projected from a reference pathway through KEGG orthologs, so not all of it need apply to this organism.
Only part of this genome's gene assignments is listed here.

Further reactions:
- trans,trans-Farnesyl diphosphate <=> all-trans-Octaprenyl diphosphate. trans,trans-Farnesyl diphosphate + 5 Isopentenyl diphosphate <=> all-trans-Octaprenyl diphosphate + 5 Diphosphate (R09248, EC 2.5.1.90). Catalysed by octaprenyl-diphosphate synthase: ispB (ACN6BD_19855).
- Acetyl-CoA <=> Malonyl-CoA. ATP + Acetyl-CoA + HCO3- <=> ADP + Orthophosphate + Malonyl-CoA (R00742, EC 6.4.1.2). Catalysed by acetyl-CoA carboxylase, biotin carboxylase subunit: accC (ACN6BD_20220); acetyl-CoA carboxylase carboxyl transferase subunit beta: accD (ACN6BD_15300).
- Acetate <=> Acetyl-CoA. ATP + Acetate + CoA <=> AMP + Diphosphate + Acetyl-CoA (R00235, EC 6.2.1.1). Catalysed by acetyl-CoA synthetase: acs (ACN6BD_01645).
- Propanoyl-CoA + Acetyl-CoA <=> 2-Methylacetoacetyl-CoA. Propanoyl-CoA + Acetyl-CoA <=> CoA + 2-Methylacetoacetyl-CoA (R00927, EC 2.3.1.16). Catalysed by acetyl-CoA acyltransferase: fadI, fadA.
- Acetaldehyde <=> Acetate. Acetaldehyde + NADP+ + H2O <=> Acetate + NADPH + H+ (R00711, EC 1.2.1.-). Catalysed by aldehyde dehydrogenase: aldB (ACN6BD_21725).
- Malonyl-CoA <=> Dodecanoyl-[acyl-carrier protein]. Malonyl-CoA + Acetyl-CoA <=> Dodecanoyl-[acyl-carrier protein] (R11671). Catalysed by enoyl-[acyl-carrier protein] reductase I: fabI (ACN6BD_12025).
- Pyruvate <=> Phosphoenolpyruvate. ATP + Pyruvate <=> ADP + Phosphoenolpyruvate (R00200, EC 2.7.1.40). Catalysed by pyruvate kinase: pykF (ACN6BD_09075), pyk (ACN6BD_13190).
- Pyruvate <=> Acetyl-CoA. Pyruvate + CoA + NAD+ <=> Acetyl-CoA + CO2 + NADH + H+ (R00209, EC 1.2.1.104). Catalysed by pyruvate dehydrogenase E1 component: aceE (ACN6BD_03740); dihydrolipoyl dehydrogenase: lpdA; pyruvate dehydrogenase E2 component (dihydrolipoyllysine-residue acetyltransferase): aceF (ACN6BD_03745).
- Pyruvate <=> Acetyl-CoA. 2 Reduced ferredoxin + Acetyl-CoA + CO2 + 2 H+ <=> 2 Oxidized ferredoxin + Pyruvate + CoA (R01196, EC 1.2.7.1). Catalysed by pyruvate-ferredoxin/flavodoxin oxidoreductase: nifJ (ACN6BD_11705).
- Sinapyl alcohol <=> Syringyl lignin (R03919, EC 1.11.1.21). Catalysed by catalase-peroxidase: katG (ACN6BD_21985).
- Dopamine <=> 3,4-Dihydroxyphenylacetaldehyde. Dopamine + H2O + Oxygen <=> 3,4-Dihydroxyphenylacetaldehyde + Ammonia + Hydrogen peroxide (R04300, EC 1.4.3.21). Catalysed by primary-amine oxidase: tynA (ACN6BD_10400).
- L-Tyrosine <=> 3-(4-Hydroxyphenyl)pyruvate. L-Tyrosine + 2-Oxoglutarate <=> 3-(4-Hydroxyphenyl)pyruvate + L-Glutamate (R00734, EC 2.6.1.9). Catalysed by histidinol-phosphate aminotransferase: hisC.
- Coniferyl alcohol <=> Guaiacyl lignin (R02596, EC 1.11.1.21). Catalysed by catalase-peroxidase: katG.
- 4-Coumaryl alcohol <=> p-Hydroxyphenyl lignin (R04007, EC 1.11.1.21). Catalysed by catalase-peroxidase: katG.
- Menaquinone <=> Menaquinol. Menaquinone + H+ + NADH <=> Menaquinol + NAD+ (R02964, EC 1.6.5.2). Catalysed by NAD(P)H dehydrogenase (quinone): wrbA (ACN6BD_07795).
- Phylloquinol <=> Phylloquinone. Phylloquinone + NADH + H+ <=> Phylloquinol + NAD+ (R03816, EC 1.6.5.2). Catalysed by NAD(P)H dehydrogenase (quinone): wrbA.
- L-Valine <=> 3-Methyl-2-oxobutanoic acid. L-Valine + Pyruvate <=> 3-Methyl-2-oxobutanoic acid + L-Alanine (R01215, EC 2.6.1.66). Catalysed by valine--pyruvate aminotransferase: avtA (ACN6BD_21700).
- 2-Oxoglutarate <=> Succinyl-CoA. 2-Oxoglutarate + CoA + NAD+ <=> Succinyl-CoA + CO2 + NADH + H+ (R08549, EC 1.2.1.105). Catalysed by 2-oxoglutarate dehydrogenase E1 component: sucA (ACN6BD_06380); dihydrolipoyl dehydrogenase: lpdA; 2-oxoglutarate dehydrogenase E2 component (dihydrolipoamide succinyltransferase): odhB (ACN6BD_06385).
- L-Glutamate <=> 2-Oxoglutarate. 2 L-Glutamate + NADP+ <=> L-Glutamine + 2-Oxoglutarate + NADPH + H+ (R00114, EC 1.4.1.13). Catalysed by glutamate synthase (NADPH) large chain: gltB (ACN6BD_20020).
- L-Glutamate <=> L-Glutamyl 5-phosphate. ATP + L-Glutamate <=> ADP + L-Glutamyl 5-phosphate (R00239, EC 2.7.2.11). Catalysed by glutamate 5-kinase: proB (ACN6BD_04375).
- L-Glutamate <=> N-Acetyl-L-glutamate. Acetyl-CoA + L-Glutamate <=> CoA + N-Acetyl-L-glutamate (R00259, EC 2.3.1.1). Catalysed by amino-acid N-acetyltransferase: argA (ACN6BD_17685).
- N-Acetyl-L-glutamate <=> N-Acetyl-L-glutamate 5-phosphate. ATP + N-Acetyl-L-glutamate <=> ADP + N-Acetyl-L-glutamate 5-phosphate (R02649, EC 2.7.2.8). Catalysed by acetylglutamate kinase: argB (ACN6BD_21950).
- Uroporphyrinogen I <=> Coproporphyrinogen I. Uroporphyrinogen I <=> Coproporphyrinogen I + 4 CO2 (R04972, EC 4.1.1.37). Catalysed by uroporphyrinogen decarboxylase: hemE.
- Heme <=> Heme O. Heme + H2O + trans,trans-Farnesyl diphosphate <=> Heme O + Diphosphate (R07411, EC 2.5.1.141). Catalysed by heme o synthase: cyoE (ACN6BD_04950).
- 3-Phospho-D-glycerate <=> 3-Phospho-D-glyceroyl phosphate. ATP + 3-Phospho-D-glycerate <=> ADP + 3-Phospho-D-glyceroyl phosphate (R01512, EC 2.7.2.3). Catalysed by phosphoglycerate kinase: pgk (ACN6BD_18315).
- L-Serine <=> Pyruvate. L-Serine <=> Pyruvate + Ammonia (R00220, EC 4.3.1.19). Catalysed by threonine dehydratase: tdcB (ACN6BD_19545), ilvA (ACN6BD_21825).
- L-Serine <=> O-Phospho-L-serine. O-Phospho-L-serine + H2O <=> L-Serine + Orthophosphate (R00582, EC 3.1.3.3). Catalysed by phosphoserine phosphatase: serB (ACN6BD_03195).
- O-Phospho-L-serine <=> 3-Phosphonooxypyruvate. O-Phospho-L-serine + 2-Oxoglutarate <=> 3-Phosphonooxypyruvate + L-Glutamate (R04173, EC 2.6.1.52). Catalysed by phosphoserine aminotransferase: serC (ACN6BD_07450).
- L-Cystathionine <=> L-Homocysteine. L-Cystathionine + H2O <=> L-Homocysteine + Ammonia + Pyruvate (R01286, EC 4.4.1.13). Catalysed by cysteine-S-conjugate beta-lyase: metC (ACN6BD_18765).
- L-Homocysteine <=> L-Methionine. S-Methyl-L-methionine + L-Homocysteine <=> 2 L-Methionine (R11063, EC 2.1.1.10). Catalysed by homocysteine S-methyltransferase: mmuM (ACN6BD_04595).
- 2-Phospho-D-glycerate <=> 3-Phospho-D-glycerate (R01518, EC 5.4.2.11). Catalysed by 2,3-bisphosphoglycerate-dependent phosphoglycerate mutase: gpmA (ACN6BD_06520); 2,3-bisphosphoglycerate-dependent phosphoglycerate mutase: gpmB (ACN6BD_03240).
- Ammonia <=> L-Glutamine. L-Glutamine + H2O <=> L-Glutamate + Ammonia (R00256, EC 3.5.1.2, 6.3.5.5). Catalysed by glutaminase: glsB (ACN6BD_10940); carbamoyl-phosphate synthase large subunit: carB; carbamoyl-phosphate synthase small subunit: carA.
- L-Proline <=> (S)-1-Pyrroline-5-carboxylate. L-Proline + Quinone <=> (S)-1-Pyrroline-5-carboxylate + Hydroquinone (R01253, EC 1.5.5.2). Catalysed by RHH-type transcriptional regulator, proline utilization regulon repressor / proline dehydrogenase / delta 1-pyrroline-5-carboxylate dehydrogenase: putA (ACN6BD_07855).
- ATP + Glycerol <=> ADP + sn-Glycerol 3-phosphate (R00847, EC 2.7.1.30). Catalysed by glycerol kinase: glpK (ACN6BD_22060).
- CDP-diacylglycerol <=> Phosphatidylserine. CDP-diacylglycerol + L-Serine <=> CMP + Phosphatidylserine (R01800, EC 2.7.8.8). Catalysed by CDP-diacylglycerol---serine O-phosphatidyltransferase: pssA (ACN6BD_16545).
- Phosphatidylserine <=> Phosphatidylethanolamine. Phosphatidylserine <=> Phosphatidylethanolamine + CO2 (R02055, EC 4.1.1.65). Catalysed by phosphatidylserine decarboxylase: asd (ACN6BD_01990).
- ADP <=> ATP. ATP + NDP <=> ADP + Nucleoside triphosphate (R00331, EC 2.7.4.6). Catalysed by nucleoside-diphosphate kinase: ndk (ACN6BD_16235).
- L-Glutamate 5-semialdehyde <=> L-Glutamyl 5-phosphate. L-Glutamate 5-semialdehyde + Orthophosphate + NADP+ <=> L-Glutamyl 5-phosphate + NADPH + H+ (R03313, EC 1.2.1.41). Catalysed by glutamate-5-semialdehyde dehydrogenase: proA (ACN6BD_04380).
- N-Acetyl-L-glutamate 5-semialdehyde <=> N-Acetyl-L-glutamate 5-phosphate. N-Acetyl-L-glutamate 5-semialdehyde + Orthophosphate + NADP+ <=> N-Acetyl-L-glutamate 5-phosphate + NADPH + H+ (R03443, EC 1.2.1.38). Catalysed by N-acetyl-gamma-glutamyl-phosphate reductase: argC (ACN6BD_21955).
- L-Ornithine <=> Putrescine. L-Ornithine <=> Putrescine + CO2 (R00670, EC 4.1.1.17). Catalysed by ornithine decarboxylase: speF (ACN6BD_06280).
- N-Methylputrescine <=> 1-Methylpyrrolinium. N-Methylputrescine + Oxygen + H+ <=> 1-Methylpyrrolinium + Hydrogen peroxide + Ammonia (R04027, EC 1.4.3.21). Catalysed by primary-amine oxidase: tynA.
- sn-Glycerol 3-phosphate <=> Glycerone phosphate. sn-Glycerol 3-phosphate + NAD+ <=> Glycerone phosphate + NADH + H+ (R00842, EC 1.1.1.94). Catalysed by glycerol-3-phosphate dehydrogenase (NAD(P)+): gpsA (ACN6BD_00740).
- sn-Glycerol 3-phosphate <=> Glycerone phosphate. sn-Glycerol 3-phosphate + NADP+ <=> Glycerone phosphate + NADPH + H+ (R00844, EC 1.1.1.94). Catalysed by glycerol-3-phosphate dehydrogenase (NAD(P)+): gpsA.
- sn-Glycerol 3-phosphate <=> Glycerone phosphate. sn-Glycerol 3-phosphate + FAD <=> Glycerone phosphate + FADH2 (R00848, EC 1.1.5.3). Catalysed by glycerol-3-phosphate dehydrogenase: glpA (ACN6BD_14950), glpD (ACN6BD_20925).
- sn-Glycerol 3-phosphate <=> 1-Acyl-sn-glycerol 3-phosphate. sn-Glycerol 3-phosphate + Acyl-CoA <=> 1-Acyl-sn-glycerol 3-phosphate + CoA (R00851, EC 2.3.1.15). Catalysed by glycerol-3-phosphate O-acyltransferase: plsB (ACN6BD_01475).
- 2-Polyprenyl-6-methoxyphenol <=> 2-Polyprenyl-6-methoxy-1,4-benzoquinone. 2-Polyprenyl-6-methoxyphenol + Oxygen <=> 2-Polyprenyl-6-methoxy-1,4-benzoquinone + H2O (R08773, EC 1.14.13.-). Catalysed by 2-octaprenyl-6-methoxyphenol hydroxylase: ubiH.
- 2-Polyprenyl-3-methyl-6-methoxy-1,4-benzoquinone <=> 2-Polyprenyl-3-methyl-5-hydroxy-6-methoxy-1,4-benzoquinone. 2-Polyprenyl-3-methyl-6-methoxy-1,4-benzoquinone + Reduced acceptor + Oxygen <=> 2-Polyprenyl-3-methyl-5-hydroxy-6-methoxy-1,4-benzoquinone + Acceptor + H2O (R08775, EC 1.14.13.-). Catalysed by 3-demethoxyubiquinol 3-hydroxylase: ubiF.
- D-Fructose 6-phosphate <=> D-Fructose 1,6-bisphosphate. ATP + D-Fructose 6-phosphate <=> ADP + D-Fructose 1,6-bisphosphate (R00756, EC 2.7.1.11). Catalysed by 6-phosphofructokinase 1: pfkA (ACN6BD_22105).
- D-Glyceraldehyde 3-phosphate <=> Glycerone phosphate (R01015, EC 5.3.1.1). Catalysed by triosephosphate isomerase (TIM): tpiA (ACN6BD_22085).
- D-Glyceraldehyde 3-phosphate <=> 3-Phospho-D-glyceroyl phosphate. D-Glyceraldehyde 3-phosphate + Orthophosphate + NAD+ <=> 3-Phospho-D-glyceroyl phosphate + NADH + H+ (R01061, EC 1.2.1.12). Catalysed by glyceraldehyde 3-phosphate dehydrogenase (phosphorylating): gapA (ACN6BD_08550), gap (ACN6BD_12805).
- D-Ribose 5-phosphate <=> 5-Phospho-alpha-D-ribose 1-diphosphate. ATP + D-Ribose 5-phosphate <=> AMP + 5-Phospho-alpha-D-ribose 1-diphosphate (R01049, EC 2.7.6.1). Catalysed by ribose-phosphate pyrophosphokinase: prs (ACN6BD_12550).
- D-Ribose 5-phosphate <=> D-Ribulose 5-phosphate (R01056, EC 5.3.1.6). Catalysed by ribose 5-phosphate isomerase A: rpiA (ACN6BD_18285).
- D-Fructose 6-phosphate <=> D-Fructose 1,6-bisphosphate. D-Fructose 1,6-bisphosphate + H2O <=> D-Fructose 6-phosphate + Orthophosphate (R00762, EC 3.1.3.11). Catalysed by fructose-1,6-bisphosphatase II: glpX (ACN6BD_18335), glpX (ACN6BD_22065).
- 2-Oxoadipate <=> Glutaryl-CoA. 2-Oxoadipate + CoA + NAD+ <=> Glutaryl-CoA + CO2 + NADH + H+ (R01933, EC 1.2.1.-). Catalysed by dihydrolipoyl dehydrogenase: lpdA; 2-oxoglutarate dehydrogenase E2 component (dihydrolipoamide succinyltransferase): odhB.
- S-Adenosyl-L-methionine <=> S-Adenosylmethioninamine. S-Adenosyl-L-methionine + H+ <=> S-Adenosylmethioninamine + CO2 (R00178, EC 4.1.1.50). Catalysed by S-adenosylmethionine decarboxylase: speD (ACN6BD_03775).
- L-Arginine <=> L-Citrulline. L-Arginine + H2O <=> L-Citrulline + Ammonia (R00552, EC 3.5.3.6). Catalysed by arginine deiminase: arcA (ACN6BD_02500).
- Agmatine <=> Putrescine. Agmatine + H2O <=> Putrescine + Urea (R01157, EC 3.5.3.11). Catalysed by agmatinase: speB (ACN6BD_18440).
- Prephenate <=> 3-(4-Hydroxyphenyl)pyruvate. Prephenate + NAD+ <=> 3-(4-Hydroxyphenyl)pyruvate + CO2 + NADH + H+ (R01728, EC 1.3.1.12). Catalysed by chorismate mutase / prephenate dehydrogenase: tyrA.
- Isocitrate <=> Oxalosuccinate. Isocitrate + NADP+ <=> Oxalosuccinate + NADPH + H+ (R01899, EC 1.1.1.42). Catalysed by isocitrate dehydrogenase: icd (ACN6BD_08435).
- Oxalosuccinate <=> 2-Oxoglutarate. Oxalosuccinate <=> 2-Oxoglutarate + CO2 (R00268, EC 1.1.1.42). Catalysed by isocitrate dehydrogenase: icd.
- (S)-Malate <=> Fumarate. (S)-Malate <=> Fumarate + H2O (R01082, EC 4.2.1.2). Catalysed by fumarate hydratase D: fumD (ACN6BD_09110); fumarate hydratase, class II: fumC (ACN6BD_09420).
- D-Glucose 1-phosphate <=> alpha-D-Glucose 6-phosphate (R00959, EC 5.4.2.2). Catalysed by phosphoglucomutase: pgm (ACN6BD_06270).
- beta-D-Glucose 6-phosphate <=> D-Glucono-1,5-lactone 6-phosphate. beta-D-Glucose 6-phosphate + NADP+ <=> D-Glucono-1,5-lactone 6-phosphate + NADPH + H+ (R02736, EC 1.1.1.363, 1.1.1.49). Catalysed by glucose-6-phosphate 1-dehydrogenase: zwf (ACN6BD_13180).
- 6-Phospho-D-gluconate <=> D-Ribulose 5-phosphate. 6-Phospho-D-gluconate + NADP+ <=> D-Ribulose 5-phosphate + CO2 + NADPH + H+ (R01528, EC 1.1.1.44). Catalysed by 6-phosphogluconate dehydrogenase: gndA (ACN6BD_14080).
- 6-Phospho-D-gluconate <=> D-Ribulose 5-phosphate. 6-Phospho-D-gluconate + NAD+ <=> D-Ribulose 5-phosphate + CO2 + NADH + H+ (R10221, EC 1.1.1.343). Catalysed by 6-phosphogluconate dehydrogenase: gndA.
- beta-D-Glucose 6-phosphate <=> D-Glucono-1,5-lactone 6-phosphate. beta-D-Glucose 6-phosphate + NAD+ <=> D-Glucono-1,5-lactone 6-phosphate + NADH + H+ (R10907, EC 1.1.1.363). Catalysed by glucose-6-phosphate 1-dehydrogenase: zwf.
- D-Glucose 1-phosphate <=> D-Glucose 6-phosphate (R08639, EC 5.4.2.2). Catalysed by phosphoglucomutase: pgm.
- D-Glucose 6-phosphate <=> D-Glucose. ATP + D-Glucose <=> ADP + D-Glucose 6-phosphate (R00299, EC 2.7.1.2). Catalysed by glucokinase: glk (ACN6BD_15735).
- D-Gluconic acid <=> 6-Phospho-D-gluconate. ATP + D-Gluconic acid <=> ADP + 6-Phospho-D-gluconate (R01737, EC 2.7.1.12). Catalysed by gluconokinase: gntK (ACN6BD_20970).
- 1D-myo-Inositol 3-phosphate <=> myo-Inositol. 1D-myo-Inositol 3-phosphate + H2O <=> myo-Inositol + Orthophosphate (R01187, EC 3.1.3.25). Catalysed by myo-inositol-1(or 4)-monophosphatase: suhB (ACN6BD_16345).
- Starch <=> D-Glucose 1-phosphate. Starch + Orthophosphate <=> Amylose + D-Glucose 1-phosphate (R02111, EC 2.4.1.1). Catalysed by 4-alpha-glucanotransferase: malQ (ACN6BD_20895).
- O-Succinyl-L-homoserine <=> Succinate + L-Cystathionine. O-Succinyl-L-homoserine + L-Cysteine <=> L-Cystathionine + Succinate (R03260, EC 2.5.1.48). Catalysed by cystathionine gamma-synthase: metB (ACN6BD_22000).
- Succinate <=> Succinyl-CoA. ATP + Succinate + CoA <=> ADP + Orthophosphate + Succinyl-CoA (R00405, EC 6.2.1.5). Catalysed by succinyl-CoA synthetase alpha subunit: sucD (ACN6BD_06395); succinyl-CoA synthetase beta subunit: sucC (ACN6BD_06390).
- Succinate <=> Fumarate. Quinone + Succinate <=> Hydroquinone + Fumarate (R02164, EC 1.3.5.1). Catalysed by succinate dehydrogenase flavoprotein subunit: frdA (ACN6BD_01970); succinate dehydrogenase subunit C: frdC (ACN6BD_01960); succinate dehydrogenase subunit D: frdD (ACN6BD_01955).
- L-Threonine <=> Glycine. L-Threonine <=> Glycine + Acetaldehyde (R00751, EC 4.1.2.48). Catalysed by threonine aldolase: ltaE (ACN6BD_07280).
- L-Threonine <=> 2-Oxobutanoate. L-Threonine <=> 2-Oxobutanoate + Ammonia (R00996, EC 4.3.1.19). Catalysed by threonine dehydratase: tdcB, ilvA.
- Cadaverine <=> 5-Aminopentanal. Cadaverine + H2O + Oxygen <=> 5-Aminopentanal + Ammonia + Hydrogen peroxide (R06740, EC 1.4.3.21). Catalysed by primary-amine oxidase: tynA.
- IMP <=> 1-(5'-Phosphoribosyl)-5-formamido-4-imidazolecarboxamide. IMP + H2O <=> 1-(5'-Phosphoribosyl)-5-formamido-4-imidazolecarboxamide (R01127, EC 3.5.4.10). Catalysed by phosphoribosylaminoimidazolecarboxamide formyltransferase / IMP cyclohydrolase: purH (ACN6BD_01315).
- Xanthosine 5'-phosphate <=> Xanthine. Xanthosine 5'-phosphate + Diphosphate <=> Xanthine + 5-Phospho-alpha-D-ribose 1-diphosphate (R02142, EC 2.4.2.22, 2.4.2.8). Catalysed by hypoxanthine phosphoribosyltransferase: hpt (ACN6BD_03800); xanthine phosphoribosyltransferase: gpt (ACN6BD_04355).
- Xanthosine 5'-phosphate <=> Xanthosine. Xanthosine 5'-phosphate + H2O <=> Xanthosine + Orthophosphate (R02719, EC 3.1.3.5). Catalysed by 5'-nucleotidase: nagD (ACN6BD_06205); 5'/3'-nucleotidase: surE (ACN6BD_17415).
- Xanthosine <=> Xanthine. Xanthosine + Orthophosphate <=> Xanthine + alpha-D-Ribose 1-phosphate (R02297, EC 2.4.2.1). Catalysed by purine-nucleoside phosphorylase: deoD (ACN6BD_03180).
- L-Asparagine <=> L-Aspartate. L-Asparagine + H2O <=> L-Aspartate + Ammonia (R00485, EC 3.5.1.1). Catalysed by L-asparaginase: ansA (ACN6BD_08575); L-asparaginase / beta-aspartyl-peptidase: iaaA (ACN6BD_06945).
- Sulfate <=> Adenylyl sulfate. ATP + Sulfate <=> Diphosphate + Adenylyl sulfate (R00529, EC 2.7.7.4). Catalysed by sulfate adenylyltransferase subunit 1: cysN (ACN6BD_17450); sulfate adenylyltransferase subunit 2: cysD (ACN6BD_17455).
- L-Asparagine <=> L-Aspartate. ATP + L-Aspartate + L-Glutamine + H2O <=> AMP + Diphosphate + L-Asparagine + L-Glutamate (R00578, EC 6.3.5.4). Catalysed by asparagine synthase (glutamine-hydrolysing): asnB (ACN6BD_06200).
- Ethanol <=> Acetaldehyde. Ethanol + NADP+ <=> Acetaldehyde + NADPH + H+ (R00746, EC 1.1.1.2). Catalysed by alcohol/geraniol dehydrogenase (NADP+): ahr (ACN6BD_20000).
- Ethanol <=> Acetaldehyde. Ethanol + NAD+ <=> Acetaldehyde + NADH + H+ (R00754, EC 1.1.1.1). Catalysed by acetaldehyde dehydrogenase / alcohol dehydrogenase: adhE (ACN6BD_12360).
- 5-Phosphoribosylamine <=> 5-Phospho-alpha-D-ribose 1-diphosphate. 5-Phosphoribosylamine + Diphosphate + L-Glutamate <=> L-Glutamine + 5-Phospho-alpha-D-ribose 1-diphosphate + H2O (R01072, EC 2.4.2.14). Catalysed by amidophosphoribosyltransferase: purF (ACN6BD_15280).
- alpha-D-Glucose <=> beta-D-Glucose (R01602, EC 5.1.3.3). Catalysed by aldose 1-epimerase: galM (ACN6BD_06525).
- beta-D-Glucose <=> beta-D-Glucose 6-phosphate. ATP + beta-D-Glucose <=> ADP + beta-D-Glucose 6-phosphate (R01600, EC 2.7.1.2). Catalysed by glucokinase: glk.
- alpha-D-Glucose <=> alpha-D-Glucose 6-phosphate. ATP + alpha-D-Glucose <=> ADP + alpha-D-Glucose 6-phosphate (R01786, EC 2.7.1.2). Catalysed by glucokinase: glk.
- (S)-3-Hydroxybutanoyl-CoA <=> Acetoacetyl-CoA. (S)-3-Hydroxybutanoyl-CoA + NAD+ <=> Acetoacetyl-CoA + NADH + H+ (R01975, EC 1.1.1.35). Catalysed by 3-hydroxyacyl-CoA dehydrogenase / enoyl-CoA hydratase / 3-hydroxybutyryl-CoA epimerase: fadJ (ACN6BD_15385); 3-hydroxyacyl-CoA dehydrogenase / enoyl-CoA hydratase / 3-hydroxybutyryl-CoA epimerase / enoyl-CoA isomerase: fadB (ACN6BD_21630).
- N-Acetylornithine <=> N-Acetyl-L-glutamate 5-semialdehyde. N-Acetylornithine + 2-Oxoglutarate <=> N-Acetyl-L-glutamate 5-semialdehyde + L-Glutamate (R02283, EC 2.6.1.11). Catalysed by acetylornithine/N-succinyldiaminopimelate aminotransferase: argD (ACN6BD_20695).
- (S)-3-Hydroxybutanoyl-CoA <=> Crotonoyl-CoA. (S)-3-Hydroxybutanoyl-CoA <=> Crotonoyl-CoA + H2O (R03026, EC 4.2.1.17). Catalysed by 3-hydroxyacyl-CoA dehydrogenase / enoyl-CoA hydratase / 3-hydroxybutyryl-CoA epimerase: fadJ; 3-hydroxyacyl-CoA dehydrogenase / enoyl-CoA hydratase / 3-hydroxybutyryl-CoA epimerase / enoyl-CoA isomerase: fadB.
- 5-Phosphoribosylamine <=> 5'-Phosphoribosylglycinamide. ATP + 5-Phosphoribosylamine + Glycine <=> ADP + Orthophosphate + 5'-Phosphoribosylglycinamide (R04144, EC 6.3.4.13). Catalysed by phosphoribosylamine---glycine ligase: purD (ACN6BD_01310).
- 5'-Phosphoribosyl-N-formylglycinamide <=> 2-(Formamido)-N1-(5'-phosphoribosyl)acetamidine. ATP + 5'-Phosphoribosyl-N-formylglycinamide + L-Glutamine + H2O <=> ADP + Orthophosphate + 2-(Formamido)-N1-(5'-phosphoribosyl)acetamidine + L-Glutamate (R04463, EC 6.3.5.3). Catalysed by phosphoribosylformylglycinamidine synthase: purL (ACN6BD_16405).
- 2-(Formamido)-N1-(5'-phosphoribosyl)acetamidine <=> Aminoimidazole ribotide. ATP + 2-(Formamido)-N1-(5'-phosphoribosyl)acetamidine <=> ADP + Orthophosphate + Aminoimidazole ribotide (R04208, EC 6.3.3.1). Catalysed by phosphoribosylformylglycinamidine cyclo-ligase: purM (ACN6BD_16090).
- Aminoimidazole ribotide <=> 5-Carboxyamino-1-(5-phospho-D-ribosyl)imidazole. ATP + Aminoimidazole ribotide + HCO3- <=> ADP + Orthophosphate + 5-Carboxyamino-1-(5-phospho-D-ribosyl)imidazole (R07404, EC 6.3.4.18). Catalysed by 5-(carboxyamino)imidazole ribonucleotide synthase: purK (ACN6BD_05345).
- 1-(5'-Phosphoribosyl)-5-amino-4-(N-succinocarboxamide)-imidazole <=> 1-(5'-Phosphoribosyl)-5-amino-4-imidazolecarboxamide. 1-(5'-Phosphoribosyl)-5-amino-4-(N-succinocarboxamide)-imidazole <=> Fumarate + 1-(5'-Phosphoribosyl)-5-amino-4-imidazolecarboxamide (R04559, EC 4.3.2.2). Catalysed by adenylosuccinate lyase: purB (ACN6BD_08410).
- 1-(5'-Phosphoribosyl)-5-amino-4-imidazolecarboxamide <=> 1-(5'-Phosphoribosyl)-5-formamido-4-imidazolecarboxamide. 10-Formyltetrahydrofolate + 1-(5'-Phosphoribosyl)-5-amino-4-imidazolecarboxamide <=> Tetrahydrofolate + 1-(5'-Phosphoribosyl)-5-formamido-4-imidazolecarboxamide (R04560, EC 2.1.2.3). Catalysed by phosphoribosylaminoimidazolecarboxamide formyltransferase / IMP cyclohydrolase: purH.
- (2S,3S)-3-Hydroxy-2-methylbutanoyl-CoA <=> 2-Methylacetoacetyl-CoA. (2S,3S)-3-Hydroxy-2-methylbutanoyl-CoA + NAD+ <=> 2-Methylacetoacetyl-CoA + NADH + H+ (R04203, EC 1.1.1.35). Catalysed by 3-hydroxyacyl-CoA dehydrogenase / enoyl-CoA hydratase / 3-hydroxybutyryl-CoA epimerase: fadJ; 3-hydroxyacyl-CoA dehydrogenase / enoyl-CoA hydratase / 3-hydroxybutyryl-CoA epimerase / enoyl-CoA isomerase: fadB.
- (2S,3S)-3-Hydroxy-2-methylbutanoyl-CoA <=> 2-Methylbut-2-enoyl-CoA. (2S,3S)-3-Hydroxy-2-methylbutanoyl-CoA <=> 2-Methylbut-2-enoyl-CoA + H2O (R04204, EC 4.2.1.17). Catalysed by 3-hydroxyacyl-CoA dehydrogenase / enoyl-CoA hydratase / 3-hydroxybutyryl-CoA epimerase: fadJ; 3-hydroxyacyl-CoA dehydrogenase / enoyl-CoA hydratase / 3-hydroxybutyryl-CoA epimerase / enoyl-CoA isomerase: fadB.
- 2-Octaprenyl-3-methyl-5-hydroxy-6-methoxy-1,4-benzoquinone <=> Ubiquinone-8. 2-Octaprenyl-3-methyl-5-hydroxy-6-methoxy-1,4-benzoquinone + S-Adenosyl-L-methionine <=> Ubiquinone-8 + S-Adenosyl-L-homocysteine (R05614, EC 2.1.1.64). Catalysed by 2-polyprenyl-6-hydroxyphenyl methylase / 3-demethylubiquinone-9 3-methyltransferase: ubiG.
- Enzyme N6-(dihydrolipoyl)lysine + NAD+ <=> Enzyme N6-(lipoyl)lysine + NADH + H+ (R07618, EC 1.8.1.4). Catalysed by dihydrolipoyl dehydrogenase: lpdA.

Modules complete in this genome:
- Histidine biosynthesis, PRPP => histidine (M00026)
- Glyoxylate cycle (M00012)
- C5 isoprenoid biosynthesis, non-mevalonate pathway (M00096)
- Trehalose biosynthesis, D-glucose-1P => trehalose (M00565)
